# Metabolic pathways - Haemophilus influenzae 477 (part 3 of 5)
KEGG pathway hiw01100
Organism: Haemophilus influenzae 477 (Prokaryotes > Bacteria > other Gammaproteobacteria > Haemophilus)
Projected from a reference pathway through KEGG orthologs, so not all of it need apply to this organism.

Serine biosynthesis, glycerate-3P => serine (module M00020, complete in this genome)
Step 3: O-Phospho-L-serine <=> L-Serine. O-Phospho-L-serine + H2O <=> L-Serine + Orthophosphate (R00582, EC 3.1.3.3). Catalysed by phosphoserine phosphatase: serB (NTHI477_00697).

Proline biosynthesis, glutamate => proline (module M00015, complete in this genome)
Step 1: L-Glutamate <=> L-Glutamyl 5-phosphate. ATP + L-Glutamate <=> ADP + L-Glutamyl 5-phosphate (R00239, EC 2.7.2.11). Catalysed by glutamate 5-kinase: proB (NTHI477_00810).
Step 2: L-Glutamyl 5-phosphate <=> L-Glutamate 5-semialdehyde. L-Glutamate 5-semialdehyde + Orthophosphate + NADP+ <=> L-Glutamyl 5-phosphate + NADPH + H+ (R03313, EC 1.2.1.41). Catalysed by glutamate-5-semialdehyde dehydrogenase: proA (NTHI477_00414).
Step 3: L-Glutamate 5-semialdehyde <=> (S)-1-Pyrroline-5-carboxylate. L-Glutamate 5-semialdehyde <=> (S)-1-Pyrroline-5-carboxylate + H2O (R03314). Non-enzymatic.
Step 4: (S)-1-Pyrroline-5-carboxylate <=> L-Proline. L-Proline + NADP+ <=> (S)-1-Pyrroline-5-carboxylate + NADPH + H+ (R01251, EC 1.5.1.2). Catalysed by pyrroline-5-carboxylate reductase: proC (NTHI477_01353).

Phosphatidylethanolamine (PE) biosynthesis, PA => PS => PE (module M00093, complete in this genome)
Step 1: Phosphatidate <=> CDP-diacylglycerol. CTP + Phosphatidate <=> Diphosphate + CDP-diacylglycerol (R01799, EC 2.7.7.41). Catalysed by phosphatidate cytidylyltransferase: cdsA (NTHI477_00792).
Step 2: CDP-diacylglycerol <=> Phosphatidylserine. CDP-diacylglycerol + L-Serine <=> CMP + Phosphatidylserine (R01800, EC 2.7.8.8). Catalysed by CDP-diacylglycerol---serine O-phosphatidyltransferase: pssA (NTHI477_01537).
Step 3: Phosphatidylserine <=> Phosphatidylethanolamine. Phosphatidylserine <=> Phosphatidylethanolamine + CO2 (R02055, EC 4.1.1.65). Catalysed by phosphatidylserine decarboxylase: psd (NTHI477_01193).

Arginine biosynthesis, ornithine => arginine (module M00844, complete in this genome)
Step 1: Carbamoyl phosphate + L-Ornithine <=> L-Citrulline. Carbamoyl phosphate + L-Ornithine <=> Orthophosphate + L-Citrulline (R01398, EC 2.1.3.3). Catalysed by ornithine carbamoyltransferase: argF (NTHI477_01702).
Step 2: L-Citrulline + L-Aspartate <=> N-(L-Arginino)succinate. ATP + L-Citrulline + L-Aspartate <=> AMP + Diphosphate + N-(L-Arginino)succinate (R01954, EC 6.3.4.5). Catalysed by argininosuccinate synthase: argG (NTHI477_00014).
Step 3: N-(L-Arginino)succinate <=> L-Arginine + Fumarate. N-(L-Arginino)succinate <=> Fumarate + L-Arginine (R01086, EC 4.3.2.1). Catalysed by argininosuccinate lyase: argH (NTHI477_00893).

Cysteine biosynthesis, serine => cysteine (module M00021, complete in this genome)
Step 1: L-Serine <=> O-Acetyl-L-serine. L-Serine + Acetyl-CoA <=> O-Acetyl-L-serine + CoA (R00586, EC 2.3.1.30). Catalysed by serine O-acetyltransferase: cysE (NTHI477_01008).
Step 2: O-Acetyl-L-serine + Hydrogen sulfide <=> L-Cysteine. O-Acetyl-L-serine + Hydrogen sulfide <=> L-Cysteine + Acetate (R00897, EC 2.5.1.47). Catalysed by cysteine synthase: cysK (NTHI477_00629).

Phosphate acetyltransferase-acetate kinase pathway, acetyl-CoA => acetate (module M00579, complete in this genome)
Step 1: Acetyl-CoA <=> Acetyl phosphate. Acetyl-CoA + Orthophosphate <=> CoA + Acetyl phosphate (R00230, EC 2.3.1.8). Catalysed by phosphate acetyltransferase: pta (NTHI477_00535).
Step 2: Acetyl phosphate <=> Acetate. ATP + Acetate <=> ADP + Acetyl phosphate (R00315, EC 2.7.2.1). Catalysed by acetate kinase: ackA (NTHI477_00534).

Glycolysis (Embden-Meyerhof pathway), glucose => pyruvate (module M00001, partly present)
Step 1: alpha-D-Glucose <=> alpha-D-Glucose 6-phosphate. Reaction R01786 or R02189 or R09085. No gene is listed for this step.
Step 2: alpha-D-Glucose 6-phosphate <=> D-Fructose 6-phosphate. Reaction R13199 (pgi), as in step 9 of module M00004.
Step 3: D-Fructose 6-phosphate <=> D-Fructose 1,6-bisphosphate. ATP + D-Fructose 6-phosphate <=> ADP + D-Fructose 1,6-bisphosphate (R00756, EC 2.7.1.11). Catalysed by 6-phosphofructokinase 1: pfkA (NTHI477_00727).
Step 4: D-Fructose 1,6-bisphosphate <=> Glycerone phosphate + D-Glyceraldehyde 3-phosphate. Reaction R01068 (fbaA), as in step 7 of module M00003.
Step 5: Glycerone phosphate <=> D-Glyceraldehyde 3-phosphate. Reaction R01015 (tpiA), as in step 6 of module M00003.
Step 6: D-Glyceraldehyde 3-phosphate <=> 3-Phospho-D-glyceroyl phosphate. Reaction R01061 (gapA), as in step 5 of module M00003.
Step 7: 3-Phospho-D-glyceroyl phosphate <=> 3-Phospho-D-glycerate. Reaction R01512 (pgk), as in step 4 of module M00003.
Step 8: 3-Phospho-D-glycerate <=> 2-Phospho-D-glycerate. Reaction R01518 (gpmA), as in step 3 of module M00003.
Step 9: 2-Phospho-D-glycerate <=> Phosphoenolpyruvate. Reaction R00658 (eno), as in step 2 of module M00003.
Step 10: Phosphoenolpyruvate <=> Pyruvate. ATP + Pyruvate <=> ADP + Phosphoenolpyruvate (R00200, EC 2.7.1.40). Catalysed by pyruvate kinase: pykA (NTHI477_00083).

Lysine biosynthesis, succinyl-DAP pathway, aspartate => lysine (module M00016, partly present)
Step 1: L-Aspartate <=> 4-Phospho-L-aspartate. Reaction R00480 (thrA), as in step 1 of module M00017.
Step 2: 4-Phospho-L-aspartate <=> L-Aspartate 4-semialdehyde. Reaction R02291 (asd), as in step 2 of module M00017.
Step 3: L-Aspartate 4-semialdehyde <=> (2S,4S)-4-Hydroxy-2,3,4,5-tetrahydrodipicolinate. L-Aspartate 4-semialdehyde + Pyruvate <=> (2S,4S)-4-Hydroxy-2,3,4,5-tetrahydrodipicolinate + H2O (R10147, EC 4.3.3.7). Catalysed by 4-hydroxy-tetrahydrodipicolinate synthase: dapA (NTHI477_01293).
Step 4: (2S,4S)-4-Hydroxy-2,3,4,5-tetrahydrodipicolinate <=> 2,3,4,5-Tetrahydrodipicolinate. 2,3,4,5-Tetrahydrodipicolinate + NAD+ + H2O <=> (2S,4S)-4-Hydroxy-2,3,4,5-tetrahydrodipicolinate + NADH + H+ (R04198, EC 1.17.1.8). Catalysed by 4-hydroxy-tetrahydrodipicolinate reductase: dapB (NTHI477_00138). Alternatively: 2,3,4,5-Tetrahydrodipicolinate + NADP+ + H2O <=> (2S,4S)-4-Hydroxy-2,3,4,5-tetrahydrodipicolinate + NADPH + H+ (R04199, EC 1.17.1.8). Catalysed by 4-hydroxy-tetrahydrodipicolinate reductase: dapB.
Step 5: 2,3,4,5-Tetrahydrodipicolinate <=> N-Succinyl-2-L-amino-6-oxoheptanedioate. Succinyl-CoA + 2,3,4,5-Tetrahydrodipicolinate + H2O <=> CoA + N-Succinyl-2-L-amino-6-oxoheptanedioate (R04365, EC 2.3.1.117). Catalysed by 2,3,4,5-tetrahydropyridine-2,6-dicarboxylate N-succinyltransferase: dapD (NTHI477_00507).
Step 6: N-Succinyl-2-L-amino-6-oxoheptanedioate <=> N-Succinyl-LL-2,6-diaminoheptanedioate. Reaction R04475. No gene is listed for this step.
Step 7: N-Succinyl-LL-2,6-diaminoheptanedioate <=> LL-2,6-Diaminoheptanedioate. N-Succinyl-LL-2,6-diaminoheptanedioate + H2O <=> Succinate + LL-2,6-Diaminoheptanedioate (R02734, EC 3.5.1.18). Catalysed by succinyl-diaminopimelate desuccinylase: dapE (NTHI477_01126).
Step 8: LL-2,6-Diaminoheptanedioate <=> meso-2,6-Diaminoheptanedioate (R02735, EC 5.1.1.7). Catalysed by diaminopimelate epimerase: dapF (NTHI477_00958).
Step 9: meso-2,6-Diaminoheptanedioate <=> L-Lysine. meso-2,6-Diaminoheptanedioate <=> L-Lysine + CO2 (R00451, EC 4.1.1.20). Catalysed by diaminopimelate decarboxylase: lysA (NTHI477_00980).

Riboflavin biosynthesis, plants and bacteria, GTP => riboflavin/FMN/FAD (module M00125, partly present)
Step 1: GTP <=> 2,5-Diamino-6-(5-phospho-D-ribosylamino)pyrimidin-4(3H)-one. GTP + 4 H2O <=> Formate + 2,5-Diamino-6-(5-phospho-D-ribosylamino)pyrimidin-4(3H)-one + 2 Orthophosphate (R00425, EC 3.5.4.25). Catalysed by GTP cyclohydrolase II: ribA (NTHI477_01243).
Step 2: 2,5-Diamino-6-(5-phospho-D-ribosylamino)pyrimidin-4(3H)-one <=> 5-Amino-6-(5'-phosphoribosylamino)uracil. 2,5-Diamino-6-(5-phospho-D-ribosylamino)pyrimidin-4(3H)-one + H2O <=> 5-Amino-6-(5'-phosphoribosylamino)uracil + Ammonia (R03459, EC 3.5.4.26). Catalysed by diaminohydroxyphosphoribosylaminopyrimidine deaminase / 5-amino-6-(5-phosphoribosylamino)uracil reductase: ribD (NTHI477_00764).
Step 3: 5-Amino-6-(5'-phosphoribosylamino)uracil <=> 5-Amino-6-(5'-phospho-D-ribitylamino)uracil. 5-Amino-6-(5'-phospho-D-ribitylamino)uracil + NADP+ <=> 5-Amino-6-(5'-phosphoribosylamino)uracil + NADPH + H+ (R03458, EC 1.1.1.193). Catalysed by diaminohydroxyphosphoribosylaminopyrimidine deaminase / 5-amino-6-(5-phosphoribosylamino)uracil reductase: ribD.
Step 4: 5-Amino-6-(5'-phospho-D-ribitylamino)uracil <=> 5-Amino-6-(1-D-ribitylamino)uracil. Reaction R07280. No gene is listed for this step.
Step 5: New starting compound: D-Ribulose 5-phosphate <=> L-3,4-Dihydroxybutan-2-one 4-phosphate. D-Ribulose 5-phosphate <=> L-3,4-Dihydroxybutan-2-one 4-phosphate + Formate (R07281, EC 4.1.99.12). Catalysed by 3,4-dihydroxy 2-butanone 4-phosphate synthase: ribB (NTHI477_00942).
Step 6: 5-Amino-6-(1-D-ribitylamino)uracil + L-3,4-Dihydroxybutan-2-one 4-phosphate <=> 6,7-Dimethyl-8-(D-ribityl)lumazine. 5-Amino-6-(1-D-ribitylamino)uracil + L-3,4-Dihydroxybutan-2-one 4-phosphate <=> 6,7-Dimethyl-8-(D-ribityl)lumazine + 2 H2O + Orthophosphate (R04457, EC 2.5.1.78). Catalysed by 6,7-dimethyl-8-ribityllumazine synthase: ribH (NTHI477_00133).
Step 7: 6,7-Dimethyl-8-(D-ribityl)lumazine <=> Riboflavin. 2 6,7-Dimethyl-8-(D-ribityl)lumazine <=> Riboflavin + 5-Amino-6-(1-D-ribitylamino)uracil (R00066, EC 2.5.1.9). Catalysed by riboflavin synthase: ribE (NTHI477_00482).
Step 8: Riboflavin <=> FMN. ATP + Riboflavin <=> ADP + FMN (R00549, EC 2.7.1.26). Catalysed by riboflavin kinase / FMN adenylyltransferase: ribF (NTHI477_00744).
Step 9: FMN <=> FAD. ATP + FMN <=> Diphosphate + FAD (R00161, EC 2.7.7.2). Catalysed by riboflavin kinase / FMN adenylyltransferase: ribF.

Menaquinone biosynthesis, chorismate (+ polyprenyl-PP) => menaquinol (module M00116, partly present)
Step 1: Chorismate <=> Isochorismate (R01717, EC 5.4.4.2). Catalysed by menaquinone-specific isochorismate synthase: menF (NTHI477_01329).
Step 2: Isochorismate <=> 2-Succinyl-5-enolpyruvyl-6-hydroxy-3-cyclohexene-1-carboxylate. Isochorismate + 2-Oxoglutarate <=> 2-Succinyl-5-enolpyruvyl-6-hydroxy-3-cyclohexene-1-carboxylate + CO2 (R08165, EC 2.2.1.9). Catalysed by 2-succinyl-5-enolpyruvyl-6-hydroxy-3-cyclohexene-1-carboxylate synthase: menD (NTHI477_01328).
Step 3: 2-Succinyl-5-enolpyruvyl-6-hydroxy-3-cyclohexene-1-carboxylate <=> (1R,6R)-6-Hydroxy-2-succinylcyclohexa-2,4-diene-1-carboxylate. 2-Succinyl-5-enolpyruvyl-6-hydroxy-3-cyclohexene-1-carboxylate <=> (1R,6R)-6-Hydroxy-2-succinylcyclohexa-2,4-diene-1-carboxylate + Pyruvate (R08166, EC 4.2.99.20). Catalysed by 2-succinyl-6-hydroxy-2,4-cyclohexadiene-1-carboxylate synthase: menH (NTHI477_01327).
Step 4: (1R,6R)-6-Hydroxy-2-succinylcyclohexa-2,4-diene-1-carboxylate <=> 2-Succinylbenzoate. 2-Succinylbenzoate + H2O <=> (1R,6R)-6-Hydroxy-2-succinylcyclohexa-2,4-diene-1-carboxylate (R04031, EC 4.2.1.113). Catalysed by o-succinylbenzoate synthase: menC (NTHI477_00739).
Step 5: 2-Succinylbenzoate <=> 2-Succinylbenzoyl-CoA. ATP + 2-Succinylbenzoate + CoA <=> AMP + Diphosphate + 2-Succinylbenzoyl-CoA (R04030, EC 6.2.1.26). Catalysed by o-succinylbenzoate---CoA ligase: menE (NTHI477_01226).
Step 6: 2-Succinylbenzoyl-CoA <=> 1,4-Dihydroxy-2-naphthoyl-CoA. 2-Succinylbenzoyl-CoA <=> 1,4-Dihydroxy-2-naphthoyl-CoA + H2O (R07263, EC 4.1.3.36). Catalysed by naphthoate synthase: menB (NTHI477_00740).
Step 7: 1,4-Dihydroxy-2-naphthoyl-CoA <=> 1,4-Dihydroxy-2-naphthoate. 1,4-Dihydroxy-2-naphthoyl-CoA + H2O <=> 1,4-Dihydroxy-2-naphthoate + CoA (R07262, EC 3.1.2.28). Catalysed by 1,4-dihydroxy-2-naphthoyl-CoA hydrolase: NTHI477_00576.
Step 8: 1,4-Dihydroxy-2-naphthoate + all-trans-Polyprenyl diphosphate <=> Demethylmenaquinol. all-trans-Polyprenyl diphosphate + 1,4-Dihydroxy-2-naphthoate <=> Demethylmenaquinol + Diphosphate + CO2 (R10757, EC 2.5.1.74). Catalysed by 1,4-dihydroxy-2-naphthoate polyprenyltransferase: menA (NTHI477_01620).
Step 9: Demethylmenaquinol <=> Menaquinol. Reaction R09736. No gene is listed for this step.

C5 isoprenoid biosynthesis, non-mevalonate pathway (module M00096, partly present)
Step 1: D-Glyceraldehyde 3-phosphate + Pyruvate <=> 1-Deoxy-D-xylulose 5-phosphate. Pyruvate + D-Glyceraldehyde 3-phosphate <=> 1-Deoxy-D-xylulose 5-phosphate + CO2 (R05636, EC 2.2.1.7). Catalysed by 1-deoxy-D-xylulose-5-phosphate synthase: dxs (NTHI477_00200).
Step 2: 1-Deoxy-D-xylulose 5-phosphate <=> 2-C-Methyl-D-erythritol 4-phosphate. 2-C-Methyl-D-erythritol 4-phosphate + NADP+ <=> 1-Deoxy-D-xylulose 5-phosphate + NADPH + H+ (R05688, EC 1.1.1.267). Catalysed by 1-deoxy-D-xylulose-5-phosphate reductoisomerase: dxr (NTHI477_00897).
Step 3: 2-C-Methyl-D-erythritol 4-phosphate <=> 4-(Cytidine 5'-diphospho)-2-C-methyl-D-erythritol. 2-C-Methyl-D-erythritol 4-phosphate + CTP <=> 4-(Cytidine 5'-diphospho)-2-C-methyl-D-erythritol + Diphosphate (R05633, EC 2.7.7.60). Catalysed by 2-C-methyl-D-erythritol 4-phosphate cytidylyltransferase: ispD (NTHI477_01770).
Step 4: 4-(Cytidine 5'-diphospho)-2-C-methyl-D-erythritol <=> 2-Phospho-4-(cytidine 5'-diphospho)-2-C-methyl-D-erythritol. 4-(Cytidine 5'-diphospho)-2-C-methyl-D-erythritol + ATP <=> 2-Phospho-4-(cytidine 5'-diphospho)-2-C-methyl-D-erythritol + ADP (R05634, EC 2.7.1.148). Catalysed by 4-diphosphocytidyl-2-C-methyl-D-erythritol kinase: ispE (NTHI477_00477).
Step 5: 2-Phospho-4-(cytidine 5'-diphospho)-2-C-methyl-D-erythritol <=> 2-C-Methyl-D-erythritol 2,4-cyclodiphosphate. 2-Phospho-4-(cytidine 5'-diphospho)-2-C-methyl-D-erythritol <=> 2-C-Methyl-D-erythritol 2,4-cyclodiphosphate + CMP (R05637, EC 4.6.1.12). Catalysed by 2-C-methyl-D-erythritol 2,4-cyclodiphosphate synthase: ispF (NTHI477_01769).
Step 6: 2-C-Methyl-D-erythritol 2,4-cyclodiphosphate <=> 1-Hydroxy-2-methyl-2-butenyl 4-diphosphate. 2-C-Methyl-D-erythritol 2,4-cyclodiphosphate + 2 Reduced ferredoxin <=> 1-Hydroxy-2-methyl-2-butenyl 4-diphosphate + H2O + 2 Oxidized ferredoxin (R08689, EC 1.17.7.1). Catalysed by (E)-4-hydroxy-3-methylbut-2-enyl-diphosphate synthase: ispG (NTHI477_01410). Alternatively: 1-Hydroxy-2-methyl-2-butenyl 4-diphosphate + H2O + Oxidized flavodoxin <=> 2-C-Methyl-D-erythritol 2,4-cyclodiphosphate + Reduced flavodoxin (R10859, EC 1.17.7.3). Catalysed by (E)-4-hydroxy-3-methylbut-2-enyl-diphosphate synthase: ispG.
Step 7: 1-Hydroxy-2-methyl-2-butenyl 4-diphosphate <=> Isopentenyl diphosphate. 1-Hydroxy-2-methyl-2-butenyl 4-diphosphate + 2 Reduced ferredoxin + 2 H+ <=> Isopentenyl diphosphate + 2 Oxidized ferredoxin + H2O (R05884, EC 1.17.7.4). Catalysed by 4-hydroxy-3-methylbut-2-en-1-yl diphosphate reductase: ispH (NTHI477_00704).
Step 8: Isopentenyl diphosphate <=> Dimethylallyl diphosphate. Reaction R01123. No gene is listed for this step.

Formaldehyde assimilation, serine pathway (module M00346, partly present)
Step 1: Glycine <=> L-Serine. 5,10-Methylenetetrahydrofolate + Glycine + H2O <=> Tetrahydrofolate + L-Serine (R00945, EC 2.1.2.1). Catalysed by glycine hydroxymethyltransferase: glyA (NTHI477_00821).
Step 2: L-Serine <=> Hydroxypyruvate. Reaction R00588. No gene is listed for this step.
Step 3: Hydroxypyruvate <=> D-Glycerate. D-Glycerate + NAD+ <=> Hydroxypyruvate + NADH + H+ (R01388, EC 1.1.1.29). Catalysed by glycerate dehydrogenase: NTHI477_00100.
Step 4: D-Glycerate <=> 2-Phospho-D-glycerate. Reaction R08572. No gene is listed for this step.
Step 5: 2-Phospho-D-glycerate <=> Phosphoenolpyruvate. Reaction R00658 (eno), as in step 2 of module M00003.
Step 6: Phosphoenolpyruvate <=> Oxaloacetate. Orthophosphate + Oxaloacetate <=> H2O + Phosphoenolpyruvate + CO2 (R00345, EC 4.1.1.31). Catalysed by phosphoenolpyruvate carboxylase: ppc (NTHI477_00509).
Step 7: Oxaloacetate <=> (S)-Malate. Reaction R00342 (mdh), as in step 7 of module M00011.
Step 8: (S)-Malate <=> L-Malyl-CoA. Reaction R01256. No gene is listed for this step.
Step 9: L-Malyl-CoA <=> Glyoxylate. Reaction R00473. No gene is listed for this step.
Step 10: Glyoxylate <=> Glycine. Reaction R00588. No gene is listed for this step.

Semi-phosphorylative Entner-Doudoroff pathway, gluconate => glycerate-3P (module M00308, partly present)
Step 1: D-Gluconic acid <=> 2-Dehydro-3-deoxy-D-gluconate. Reaction R01538. No gene is listed for this step.
Step 2: 2-Dehydro-3-deoxy-D-gluconate <=> 2-Dehydro-3-deoxy-6-phospho-D-gluconate. ATP + 2-Dehydro-3-deoxy-D-gluconate <=> ADP + 2-Dehydro-3-deoxy-6-phospho-D-gluconate (R01541, EC 2.7.1.45). Catalysed by 2-dehydro-3-deoxygluconokinase: ydjH (NTHI477_01078).
Step 3: 2-Dehydro-3-deoxy-6-phospho-D-gluconate <=> D-Glyceraldehyde 3-phosphate + Pyruvate (R05605, EC 4.1.2.14). Catalysed by 2-dehydro-3-deoxyphosphogluconate aldolase / (4S)-4-hydroxy-2-oxoglutarate aldolase: eda (NTHI477_01076).
Step 4: D-Glyceraldehyde 3-phosphate <=> 3-Phospho-D-glyceroyl phosphate. Reaction R01061 (gapA), as in step 5 of module M00003.
Step 5: 3-Phospho-D-glyceroyl phosphate <=> 3-Phospho-D-glycerate. Reaction R01512 (pgk), as in step 4 of module M00003.

Adenine ribonucleotide degradation, AMP => Urate (module M00958, partly present)
Step 1: AMP <=> IMP. Reaction R00181. No gene is listed for this step.
Step 2: IMP <=> Inosine. IMP + H2O <=> Inosine + Orthophosphate (R01126, EC 3.1.3.5). Catalysed by 5'-nucleotidase: NTHI477_00146; 5'/3'-nucleotidase: surE (NTHI477_01798); 5'-nucleotidase / UDP-sugar diphosphatase: NTHI477_01238.
Step 3: From the substrate of step 1: AMP <=> Adenosine. AMP + H2O <=> Adenosine + Orthophosphate (R00183, EC 3.1.3.5). Catalysed by 5'-nucleotidase: NTHI477_00146; 5'/3'-nucleotidase: surE; 5'-nucleotidase / UDP-sugar diphosphatase: NTHI477_01238.
Step 4: Adenosine <=> Inosine. Adenosine + H2O <=> Inosine + Ammonia (R01560, EC 3.5.4.4). Catalysed by purine-nucleoside/S-methyl-5'-thioadenosine phosphorylase / adenosine deaminase: yfiH (NTHI477_01206).
Step 5: Inosine <=> Hypoxanthine. Inosine + Orthophosphate <=> Hypoxanthine + alpha-D-Ribose 1-phosphate (R01863, EC 2.4.2.1). Catalysed by purine-nucleoside phosphorylase: deoD (NTHI477_01627); purine-nucleoside/S-methyl-5'-thioadenosine phosphorylase / adenosine deaminase: yfiH.
Step 6: Hypoxanthine <=> Xanthine. Reaction R01768 or R01769. No gene is listed for this step.
Step 7: Xanthine <=> Urate. Reaction R02103 or R02107. No gene is listed for this step.

Phenylalanine biosynthesis, chorismate => phenylpyruvate => phenylalanine (module M00024, partly present)
Step 1: Chorismate <=> Prephenate (R01715, EC 5.4.99.5). Catalysed by chorismate mutase / prephenate dehydratase: pheA (NTHI477_00592); chorismate mutase / prephenate dehydrogenase: tyrA (NTHI477_00329).
Step 2: Prephenate <=> Phenylpyruvate. Prephenate <=> Phenylpyruvate + H2O + CO2 (R01373, EC 4.2.1.51). Catalysed by chorismate mutase / prephenate dehydratase: pheA.
Step 3: Phenylpyruvate <=> L-Phenylalanine. L-Phenylalanine + 2-Oxoglutarate <=> Phenylpyruvate + L-Glutamate (R00694, EC 2.6.1.1, 2.6.1.9). Catalysed by aspartate aminotransferase: aspC (NTHI477_00488); histidinol-phosphate aminotransferase: hisC2, hisC.

Tyrosine biosynthesis, chorismate => HPP => tyrosine (module M00025, partly present)
Step 1: Chorismate <=> Prephenate. Reaction R01715 (pheA, tyrA), as in step 1 of module M00024.
Step 2: Prephenate <=> 3-(4-Hydroxyphenyl)pyruvate. Prephenate + NAD+ <=> 3-(4-Hydroxyphenyl)pyruvate + CO2 + NADH + H+ (R01728, EC 1.3.1.12). Catalysed by chorismate mutase / prephenate dehydrogenase: tyrA.
Step 3: 3-(4-Hydroxyphenyl)pyruvate <=> L-Tyrosine. L-Tyrosine + 2-Oxoglutarate <=> 3-(4-Hydroxyphenyl)pyruvate + L-Glutamate (R00734, EC 2.6.1.1, 2.6.1.9). Catalysed by aspartate aminotransferase: aspC; histidinol-phosphate aminotransferase: hisC2, hisC.

De novo pyrimidine biosynthesis, glutamine (+ PRPP) => UMP (module M00051, partly present)
Step 1: L-Glutamine <=> Carbamoyl phosphate. Reaction R00575. No gene is listed for this step.
Step 2: Carbamoyl phosphate <=> N-Carbamoyl-L-aspartate. Reaction R01397. No gene is listed for this step.
Step 3: N-Carbamoyl-L-aspartate <=> (S)-Dihydroorotate. Reaction R01993. No gene is listed for this step.
Step 4: (S)-Dihydroorotate <=> Orotate. (S)-Dihydroorotate + Quinone <=> Orotate + Hydroquinone (R01868, EC 1.3.5.2). Catalysed by dihydroorotate dehydrogenase: pyrD (NTHI477_00255).
Step 5: Orotate + 5-Phospho-alpha-D-ribose 1-diphosphate <=> Orotidine 5'-phosphate. Orotidine 5'-phosphate + Diphosphate <=> Orotate + 5-Phospho-alpha-D-ribose 1-diphosphate (R01870, EC 2.4.2.10). Catalysed by orotate phosphoribosyltransferase: pyrE (NTHI477_01313).
Step 6: Orotidine 5'-phosphate <=> UMP. Orotidine 5'-phosphate <=> UMP + CO2 (R00965, EC 4.1.1.23). Catalysed by orotidine-5'-phosphate decarboxylase: pyrF (NTHI477_00428).

C1-unit interconversion, prokaryotes (module M00140, partly present)
Step 1: Tetrahydrofolate <=> 5,10-Methylenetetrahydrofolate. Reaction R00945 (glyA), as in step 1 of module M00346.
Step 2: 5,10-Methylenetetrahydrofolate <=> 5,10-Methenyltetrahydrofolate. 5,10-Methylenetetrahydrofolate + NADP+ <=> 5,10-Methenyltetrahydrofolate + NADPH (R01220, EC 1.5.1.5). Catalysed by methylenetetrahydrofolate dehydrogenase (NADP+) / methenyltetrahydrofolate cyclohydrolase: folD (NTHI477_01005).
Step 3: 5,10-Methenyltetrahydrofolate <=> 10-Formyltetrahydrofolate. 5,10-Methenyltetrahydrofolate + H2O <=> 10-Formyltetrahydrofolate + H+ (R01655, EC 3.5.4.9). Catalysed by methylenetetrahydrofolate dehydrogenase (NADP+) / methenyltetrahydrofolate cyclohydrolase: folD.
Step 4: 10-Formyltetrahydrofolate <=> Tetrahydrofolate. Reaction R00943. No gene is listed for this step.

Isoleucine biosynthesis, pyruvate => 2-oxobutanoate (module M00535, partly present)
Step 1: Pyruvate <=> (R)-2-Methylmalate. Reaction R07399. No gene is listed for this step.
Step 2: (R)-2-Methylmalate <=> 2-Methylmaleate. (R)-2-Methylmalate <=> 2-Methylmaleate + H2O (R03896, EC 4.2.1.35). Catalysed by 3-isopropylmalate/(R)-2-methylmalate dehydratase large subunit: leuC; 3-isopropylmalate/(R)-2-methylmalate dehydratase small subunit: leuD1.
Step 3: 2-Methylmaleate <=> D-erythro-3-Methylmalate. 2-Methylmaleate + H2O <=> D-erythro-3-Methylmalate (R03898, EC 4.2.1.35). Catalysed by 3-isopropylmalate/(R)-2-methylmalate dehydratase large subunit: leuC; 3-isopropylmalate/(R)-2-methylmalate dehydratase small subunit: leuD1.
Step 4: D-erythro-3-Methylmalate <=> 2-Oxobutanoate. 2-Oxobutanoate + CO2 + NADH + H+ <=> D-erythro-3-Methylmalate + NAD+ (R00994, EC 1.1.1.85). Catalysed by 3-isopropylmalate dehydrogenase: leuB.

Dissimilatory nitrate reduction, nitrate => ammonia (module M00530, partly present)
Step 1: Nitrate <=> Nitrite. Nitrite + Acceptor + H2O <=> Nitrate + Reduced acceptor (R00798, EC 1.7.99.-). Catalysed by nitrate reductase (cytochrome): napA (NTHI477_01388); nitrate reductase (cytochrome), electron transfer subunit: napB (NTHI477_01391). Alternatively: 2 Ferrocytochrome + Nitrate <=> 2 Ferricytochrome + Nitrite + H2O (R03071, EC 1.9.6.1). Catalysed by nitrate reductase (cytochrome): napA.
Step 2: Nitrite <=> Ammonia. Ammonia + 2 H2O + 6 Ferricytochrome c <=> Nitrite + 6 Ferrocytochrome c + 6 H+ (R05712, EC 1.7.2.2). Catalysed by nitrite reductase (cytochrome c-552): nrfA (NTHI477_00664).

Cysteine biosynthesis, methionine => cysteine (module M00609, partly present)
Step 1: L-Methionine <=> S-Adenosyl-L-methionine. Orthophosphate + Diphosphate + S-Adenosyl-L-methionine <=> ATP + L-Methionine + H2O (R00177, EC 2.5.1.6). Catalysed by S-adenosylmethionine synthetase: metK (NTHI477_00564).
Step 2: S-Adenosyl-L-methionine <=> S-Adenosyl-L-homocysteine. Reaction R10404. No gene is listed for this step.
Step 3: S-Adenosyl-L-homocysteine <=> S-Ribosyl-L-homocysteine. S-Adenosyl-L-homocysteine + H2O <=> S-Ribosyl-L-homocysteine + Adenine (R00194, EC 3.2.2.9). Catalysed by adenosylhomocysteine nucleosidase: mtnN (NTHI477_00522).
Step 4: S-Ribosyl-L-homocysteine <=> L-Homocysteine. S-Ribosyl-L-homocysteine <=> (S)-4,5-Dihydroxypentane-2,3-dione + L-Homocysteine (R01291, EC 4.4.1.21). Catalysed by S-ribosylhomocysteine lyase: luxS (NTHI477_01605).
Step 5: L-Homocysteine <=> L-Cystathionine. Reaction R10305. No gene is listed for this step.
Step 6: L-Cystathionine <=> L-Cysteine. Reaction R01001. No gene is listed for this step.

Thiamine biosynthesis, archaea, AIR (+ NAD+) => TMP/TPP (module M00896, partly present)
Step 1: Glycine + NAD+ <=> ADP-5-ethyl-4-methylthiazole-2-carboxylate. Reaction R12026. No gene is listed for this step.
Step 2: ADP-5-ethyl-4-methylthiazole-2-carboxylate <=> 2-(2-Carboxy-4-methylthiazol-5-yl)ethyl phosphate. Reaction R10711. No gene is listed for this step.
Step 3: New starting compound: Aminoimidazole ribotide <=> 4-Amino-2-methyl-5-(phosphooxymethyl)pyrimidine. Reaction R03472. No gene is listed for this step.
Step 4: 4-Amino-2-methyl-5-(phosphooxymethyl)pyrimidine <=> 4-Amino-5-hydroxymethyl-2-methylpyrimidine diphosphate. Reaction R04509 (thiD), as in step 3 of module M00899.
Step 5: 4-Amino-5-hydroxymethyl-2-methylpyrimidine diphosphate + 2-(2-Carboxy-4-methylthiazol-5-yl)ethyl phosphate <=> Thiamin monophosphate. 4-Amino-5-hydroxymethyl-2-methylpyrimidine diphosphate + 2-(2-Carboxy-4-methylthiazol-5-yl)ethyl phosphate <=> Thiamin monophosphate + Diphosphate + CO2 (R10712, EC 2.5.1.3). Catalysed by thiamine-phosphate pyrophosphorylase: thiE.
Step 6: Thiamin monophosphate <=> Thiamin diphosphate. ATP + Thiamin monophosphate <=> ADP + Thiamin diphosphate (R00617, EC 2.7.4.16). Catalysed by thiamine-monophosphate kinase: thiL (NTHI477_00135).

C10-C20 isoprenoid biosynthesis, bacteria (module M00364, partly present)
Step 1: Dimethylallyl diphosphate + Isopentenyl diphosphate <=> Geranyl diphosphate. Dimethylallyl diphosphate + Isopentenyl diphosphate <=> Diphosphate + Geranyl diphosphate (R01658, EC 2.5.1.1). Catalysed by farnesyl diphosphate synthase: ispA (NTHI477_00201).
Step 2: Geranyl diphosphate + Isopentenyl diphosphate <=> trans,trans-Farnesyl diphosphate. Geranyl diphosphate + Isopentenyl diphosphate <=> Diphosphate + trans,trans-Farnesyl diphosphate (R02003, EC 2.5.1.10). Catalysed by farnesyl diphosphate synthase: ispA.
Step 3: trans,trans-Farnesyl diphosphate + Isopentenyl diphosphate <=> Geranylgeranyl diphosphate. Reaction R02061. No gene is listed for this step.

Guanine ribonucleotide degradation, GMP => Urate (module M00959, partly present)
Step 1: GMP <=> Guanosine. GMP + H2O <=> Guanosine + Orthophosphate (R01227, EC 3.1.3.5). Catalysed by 5'-nucleotidase: NTHI477_00146; 5'/3'-nucleotidase: surE; 5'-nucleotidase / UDP-sugar diphosphatase: NTHI477_01238.
Step 2: Guanosine <=> Guanine. Guanosine + Orthophosphate <=> Guanine + alpha-D-Ribose 1-phosphate (R02147, EC 2.4.2.1). Catalysed by purine-nucleoside phosphorylase: deoD; purine-nucleoside/S-methyl-5'-thioadenosine phosphorylase / adenosine deaminase: yfiH.
Step 3: Guanine <=> Xanthine. Reaction R01676. No gene is listed for this step.
Step 4: Xanthine <=> Urate. Reaction R02103 or R02107. No gene is listed for this step.

GDP-DDmanHep biosynthesis, sedoheptulose-7P => GDP-DDmanHep (module M01028, partly present)
Step 1: Sedoheptulose 7-phosphate <=> D-glycero-alpha-D-manno-Heptose 7-phosphate (R09769, EC 5.3.1.28). Catalysed by D-sedoheptulose 7-phosphate isomerase: gmhA.
Step 2: D-glycero-alpha-D-manno-Heptose 7-phosphate <=> D-glycero-alpha-D-manno-Heptose 1,7-bisphosphate. Reaction R09770. No gene is listed for this step.
Step 3: D-glycero-alpha-D-manno-Heptose 1,7-bisphosphate <=> D-glycero-alpha-D-manno-Heptose 1-phosphate. D-glycero-alpha-D-manno-Heptose 1,7-bisphosphate + H2O <=> D-glycero-alpha-D-manno-Heptose 1-phosphate + Orthophosphate (R09771, EC 3.1.3.83). Catalysed by D-glycero-D-manno-heptose 1,7-bisphosphate phosphatase: gmhB.
Step 4: D-glycero-alpha-D-manno-Heptose 1-phosphate <=> GDP-D-glycero-alpha-D-manno-heptose. Reaction R09772. No gene is listed for this step.

Further reactions
3-Oxohexanoyl-CoA <=> Butanoyl-CoA + Acetyl-CoA. Acetyl-CoA + Butanoyl-CoA <=> CoA + 3-Oxohexanoyl-CoA (R01177, EC 2.3.1.9). Catalysed by acetyl-CoA C-acetyltransferase: thlA (NTHI477_00935).
Acetoacetyl-CoA <=> Acetyl-CoA. 2 Acetyl-CoA <=> CoA + Acetoacetyl-CoA (R00238, EC 2.3.1.9). Catalysed by acetyl-CoA C-acetyltransferase: thlA.
3-Oxopropanoate <=> 3-Hydroxypropanoate. 3-Hydroxypropanoate + NADP+ <=> 3-Oxopropanoate + NADPH + H+ (R09289, EC 1.1.1.-). Catalysed by 3-hydroxy acid dehydrogenase / malonic semialdehyde reductase: ydfG (NTHI477_00212).
2-Oxoglutarate <=> L-Glutamate. L-Glutamate + NADP+ + H2O <=> 2-Oxoglutarate + Ammonia + NADPH + H+ (R00248, EC 1.4.1.4). Catalysed by glutamate dehydrogenase (NADP+): gdhA (NTHI477_01221).
D-Erythrose 4-phosphate + Glycerone phosphate <=> Sedoheptulose 1,7-bisphosphate. Sedoheptulose 1,7-bisphosphate <=> Glycerone phosphate + D-Erythrose 4-phosphate (R01829, EC 4.1.2.13). Catalysed by fructose-bisphosphate aldolase, class II: fbaA.
5'-Methylthioadenosine <=> 5-Methylthio-D-ribose. 5'-Methylthioadenosine + H2O <=> Adenine + 5-Methylthio-D-ribose (R01401, EC 3.2.2.9). Catalysed by adenosylhomocysteine nucleosidase: mtnN.
5'-Methylthioadenosine <=> S-Methyl-5-thio-D-ribose 1-phosphate. 5'-Methylthioadenosine + Orthophosphate <=> Adenine + S-Methyl-5-thio-D-ribose 1-phosphate (R01402, EC 2.4.2.28). Catalysed by purine-nucleoside/S-methyl-5'-thioadenosine phosphorylase / adenosine deaminase: yfiH.
Uroporphyrinogen III <=> Precorrin 2. 2 S-Adenosyl-L-methionine + Uroporphyrinogen III <=> 2 S-Adenosyl-L-homocysteine + Precorrin 2 (R03194, EC 2.1.1.107). Catalysed by uroporphyrin-III C-methyltransferase: NTHI477_01011.
L-Glutamate <=> L-Glutamyl-tRNA(Glu). tRNA(Glu) + L-Glutamate + ATP <=> L-Glutamyl-tRNA(Glu) + Diphosphate + AMP (R05578, EC 6.1.1.17). Catalysed by glutamyl-tRNA synthetase: gltX (NTHI477_01316).
Protoporphyrin <=> Heme. Protoporphyrin + Fe2+ <=> Heme + 2 H+ (R00310, EC 4.98.1.1). Catalysed by protoporphyrin/coproporphyrin ferrochelatase: hemH (NTHI477_00577).
2-Phosphoglycolate <=> Glycolate. 2-Phosphoglycolate + H2O <=> Glycolate + Orthophosphate (R01334, EC 3.1.3.18). Catalysed by phosphoglycolate phosphatase: gph (NTHI477_01675).
Glycine <=> Ammonia. Glycine + Tetrahydrofolate + NAD+ <=> 5,10-Methylenetetrahydrofolate + Ammonia + CO2 + NADH + H+ (R01221, EC 1.4.1.27). Catalysed by dihydrolipoyl dehydrogenase: lpdA.
Uridine <=> alpha-D-Ribose 1-phosphate. Uridine + Orthophosphate <=> Uracil + alpha-D-Ribose 1-phosphate (R01876, EC 2.4.2.3). Catalysed by uridine phosphorylase: udp (NTHI477_01325).
D-Ribulose 1-phosphate <=> Glycerone phosphate. D-Ribulose 1-phosphate <=> Glycerone phosphate + Glycolaldehyde (R12696, EC 4.1.2.17). Catalysed by L-fuculose-phosphate aldolase: fucA (NTHI477_01001).
Adenylyl-[sulfur-carrier protein] <=> Thiocarboxy-[sulfur-carrier protein]. [Enzyme]-S-sulfanylcysteine + Adenylyl-[sulfur-carrier protein] + Reduced acceptor <=> AMP + Thiocarboxy-[sulfur-carrier protein] + [Enzyme]-cysteine + Acceptor (R07461, EC 2.8.1.4). Catalysed by tRNA uracil 4-sulfurtransferase: thiI (NTHI477_00203).
D-Xylulose <=> D-Xylulose 5-phosphate. ATP + D-Xylulose <=> ADP + D-Xylulose 5-phosphate (R01639, EC 2.7.1.17). Catalysed by xylulokinase: xylB (NTHI477_00622).
Coproporphyrin III <=> Fe-coproporphyrin III. Fe-coproporphyrin III + 2 H+ <=> Coproporphyrin III + Fe2+ (R11329, EC 4.99.1.9). Catalysed by protoporphyrin/coproporphyrin ferrochelatase: hemH.
Nicotinate D-ribonucleotide <=> Deamino-NAD+. ATP + Nicotinate D-ribonucleotide <=> Diphosphate + Deamino-NAD+ (R03005, EC 2.7.7.1). Catalysed by HTH-type transcriptional regulator, transcriptional repressor of NAD biosynthesis genes: nadR (NTHI477_00943).
L-Leucine <=> 4-Methyl-2-oxopentanoate. L-Leucine + 2-Oxoglutarate <=> 4-Methyl-2-oxopentanoate + L-Glutamate (R01090, EC 2.6.1.42). Catalysed by branched-chain amino acid aminotransferase: ilvE.
D-Mannose 6-phosphate <=> D-Mannose 1-phosphate (R01818, EC 5.4.2.8). Catalysed by phosphomannomutase: NTHI477_00965.
Oxaloacetate <=> L-Aspartate. L-Aspartate + 2-Oxoglutarate <=> Oxaloacetate + L-Glutamate (R00355, EC 2.6.1.1). Catalysed by aspartate aminotransferase: aspC.
Pyruvate <=> L-Alanine. L-Alanine + 2-Oxoglutarate <=> Pyruvate + L-Glutamate (R00258, EC 2.6.1.2). Catalysed by alanine-synthesizing transaminase: NTHI477_01330.
Anthraniloyl-CoA <=> 2-Methylquinolin-4-ol. Anthraniloyl-CoA + 2 Malonyl-CoA <=> 2-Methylquinolin-4-ol + 3 CO2 + 3 CoA (R12049, EC 2.3.1.-). Catalysed by acyl carrier protein: acpP (NTHI477_01187).
